AGORA2 Staphylococcus aureus M0536: Nucleotide interconversion
Organism: Staphylococcus aureus M0536
67 reactions and 30 genes.

1. 2,3-Cyclic UMP 3-nucleotidohydrolase (23PDE2), EC 3.1.4.16
   2,3-cyclic UMP(1-) + H2O → 3-UMP(2-) + H+  (cytosol)
   Genes: U1Q_RS08850 or U1Q_RS04515
   MetaNetX MNXR34

2. 2,3-Cyclic CMP 3-nucleotidohydrolase (23PDE4), EC 3.1.4.16
   2,3-Cyclic CMP + H2O → 3-cmp + H+  (cytosol)
   Genes: U1Q_RS08850 or U1Q_RS04515
   MetaNetX MNXR35

3. 2,3-Cyclic AMP 3-nucleotidohydrolase (23PDE7), EC 3.1.4.16
   2,3-Cyclic AMP + H2O → 3-AMP(2-) + H+  (cytosol)
   Genes: U1Q_RS08850 or U1Q_RS04515
   MetaNetX MNXR36

4. 2,3-Cyclic GMP 3-nucleotidohydrolase (23PDE9), EC 3.1.4.16
   2,3-Cyclic GMP + H2O → 3-GMP + H+  (cytosol)
   Genes: U1Q_RS08850 or U1Q_RS04515
   MetaNetX MNXR37

5. Adenylate Kinase (ADK1), EC 2.7.4.3
   AMP + ATP ⇌ 2 ADP  (cytosol)
   Genes: 1158684.3.2149_17.peg
   Rhea 12976; KEGG R00127; MetaNetX MNXR95450

6. adenylate kinase (Inorganic triphosphate) (ADK2), EC 2.7.4.3
   AMP + triphosphate(5-) ⇌ ADP + Diphosphate  (cytosol)
   Genes: U1Q_RS14855
   MetaNetX MNXR480

7. Adentylate Kinase (GTP) (ADK3), EC 2.7.4.10, 2.7.4.4
   AMP + GTP ⇌ ADP + GDP  (cytosol)
   Genes: 1158684.3.2149_17.peg
   MetaNetX MNXR95452

8. Adenylate Cyclase (ADNCYC), EC 4.6.1.1
   ATP → 3,5-cyclic AMP(1-) + Diphosphate  (cytosol)
   Genes: U1Q_RS08455 or U1Q_RS08455
   Rhea 15392; KEGG R00089; MetaNetX MNXR95444

9. ADPribose Diphosphatase (ADPRDP), EC 3.6.1.13
   ADPribose + H2O → AMP + 2 H+ + alpha-D-Ribose 5-phosphate  (cytosol)
   Genes: U1Q_RS11195
   MetaNetX MNXR95480

10. 3, 5-Bisphosphate Nucleotidase (BPNT), EC 3.1.3.7, 3.1.3.97
   H2O + adenosine 3,5-bismonophosphate(4-) → AMP + phosphate  (cytosol)
   Rhea 10043; KEGG R00188; MetaNetX MNXR96321

11. ATPcytidine 5-Phosphotransferase (CYTDK1), EC 2.7.1.213, 2.7.1.48
   ATP + Cytidine → ADP + CMP + H+  (cytosol)
   Genes: U1Q_RS11740
   Rhea 24677; KEGG R00513; MetaNetX MNXR97041

12. cytidine kinase (GTP) (CYTDK2), EC 2.7.1.213, 2.7.1.48
   Cytidine + GTP → CMP + GDP + H+  (cytosol)
   Genes: U1Q_RS11740
   Rhea 28165; KEGG R00517; MetaNetX MNXR97042

13. Cytidylate Kinase (CMP) (CYTK1), EC 2.7.4.14, 2.7.4.25
   ATP + CMP ⇌ ADP + CDP  (cytosol)
   Genes: U1Q_RS11085
   Rhea 11603; KEGG R00512; MetaNetX MNXR97047

14. adenylate kinase (CTP) (ADK5)
   AMP + CTP ⇌ ADP + CDP  (cytosol)
   Genes: 1158684.3.2149_17.peg

15. Nucleoside-Diphosphate Kinase (ATP:CDP) (NDPK3), EC 2.7.4.6
   ATP + CDP ⇌ ADP + CTP  (cytosol)
   Genes: U1Q_RS11045
   Rhea 25240; KEGG R00570; MetaNetX MNXR101936

16. ribonucleoside-triphosphate reductase (CTP) (RNTR3), EC 1.17.4.2
   CTP + Reduced thioredoxin → dCTP + H2O + Oxidized thioredoxin  (cytosol)
   Genes: U1Q_RS16740
   KEGG R02022; MetaNetX MNXR104076

17. adenylate kinase (dCTP) (ADK8)
   AMP + dCTP ⇌ ADP + dCDP  (cytosol)
   Genes: 1158684.3.2149_17.peg

18. Cytidylate Kinase (dCMP) (CYTK2), EC 2.7.4.13, 2.7.4.14, 2.7.4.25
   ATP + dCMP ⇌ ADP + dCDP  (cytosol)
   Genes: U1Q_RS11085
   Rhea 25097; KEGG R01665; MetaNetX MNXR97053

19. Nucleoside-Diphosphate Kinase (ATP:dCDP) (NDPK7), EC 2.7.4.6
   ATP + dCDP ⇌ ADP + dCTP  (cytosol)
   Genes: U1Q_RS11045
   Rhea 27681; KEGG R02326; MetaNetX MNXR101939

20. Ribonucleoside-Diphosphate Reductase (CDP) (RNDR3), EC 1.17.4.1
   CDP + Reduced thioredoxin → dCDP + H2O + Oxidized thioredoxin  (cytosol)
   Genes: U1Q_RS07325 and U1Q_RS07330 and U1Q_RS07320
   KEGG R02024; MetaNetX MNXR104064

21. Deoxyuridine Kinase (ATP:Deoxyuridine) (DURIK1), EC 2.7.1.145, 2.7.1.21
   ATP + Deoxyuridine → ADP + dUMP + H+  (cytosol)
   Genes: U1Q_RS14315
   Rhea 28209; KEGG R02099; MetaNetX MNXR97817

22. Thymidylate Synthase (TMDS), EC 2.1.1.45
   dUMP + 5,10-Methylenetetrahydrofolate → 7,8-Dihydrofolate + dTMP  (cytosol)
   Genes: 1158684.3.1370_20.peg
   KEGG R02101; MetaNetX MNXR104889

23. DTMP Kinase (DTMPK), EC 2.7.4.12, 2.7.4.13, 2.7.4.9
   ATP + dTMP → ADP + dTDP  (cytosol)
   Genes: U1Q_RS06045
   Rhea 13520; KEGG R02094; MetaNetX MNXR97804

24. adenylate kinase (dTTP) (ADK10)
   AMP + dTTP ⇌ ADP + dTDP  (cytosol)
   Genes: 1158684.3.2149_17.peg

25. Nucleoside-Diphosphate Kinase (ATP:dTDP) (NDPK4), EC 2.7.4.6
   ATP + dTDP ⇌ ADP + dTTP  (cytosol)
   Genes: U1Q_RS11045
   Rhea 27685; KEGG R02093; MetaNetX MNXR101937

26. Deoxyuridine Phosphorylase (DURIPP), EC 2.4.2.1, 2.4.2.2, 2.4.2.3, 2.4.2.4
   Deoxyuridine + phosphate ⇌ 2-Deoxy-D-ribose 1-phosphate + uracil  (cytosol)
   Genes: (U1Q_RS04470 or U1Q_RS14410) or U1Q_RS14400
   Rhea 22827; KEGG R02484; MetaNetX MNXR97818

27. Inosine hydrolase (INSH), EC 3.2.2.8
   H2O + Inosine → Hypoxanthine + D-ribose  (cytosol)
   Genes: U1Q_RS04995
   MetaNetX MNXR69281

28. Nucleoside-Diphosphate Kinase (ATP:GDP) (NDPK1), EC 2.7.4.6
   ATP + GDP ⇌ ADP + GTP  (cytosol)
   Genes: U1Q_RS11045
   Rhea 27689; KEGG R00330; MetaNetX MNXR96119

29. Nucleoside-Diphosphate Kinase (ATP:UDP) (NDPK2), EC 2.7.4.6
   ATP + UDP ⇌ ADP + UTP  (cytosol)
   Genes: 1158684.3.1412_16.peg
   Rhea 25101; KEGG R00156; MetaNetX MNXR101935

30. CTP Synthase (NH3) (CTPS1), EC 6.3.4.2
   ATP + Ammonium + UTP → ADP + CTP + 2 H+ + phosphate  (cytosol)
   Genes: U1Q_RS14355
   Rhea 16600; KEGG R00571; MetaNetX MNXR96944

31. UTPcytidine 5-phosphotransferase (CYTDK4), EC 2.7.1.48
   Cytidine + UTP → CMP + H+ + UDP  (cytosol)
   Genes: U1Q_RS11740
   MetaNetX MNXR73672

32. ribonucleoside-triphosphate reductase (UTP) (RNTR4), EC 1.17.4.2
   Reduced thioredoxin + UTP → dUTP + H2O + Oxidized thioredoxin  (cytosol)
   Genes: U1Q_RS16740
   KEGG R02023; MetaNetX MNXR104079

33. adenylate kinase (dUTP) (ADK11)
   AMP + dUTP ⇌ ADP + dUDP  (cytosol)
   Genes: 1158684.3.2149_17.peg

34. Nucleoside-Diphosphate Kinase (ATP:dUDP) (NDPK6), EC 2.7.4.6
   ATP + dUDP ⇌ ADP + dUTP  (cytosol)
   Genes: U1Q_RS11045
   Rhea 28585; KEGG R02331; MetaNetX MNXR101938

35. Uridine triphosphate:AMP phosphotransferase (UTPATPT), EC 2.7.4.10
   AMP + UTP ⇌ ADP + UDP  (cytosol)
   Genes: 1158684.3.2149_17.peg
   MetaNetX MNXR73615

36. 5-Nucleotidase (AMP) (NTD7), EC 3.1.3.5
   AMP + H2O → Adenosine + phosphate  (cytosol)
   Genes: U1Q_RS17345
   Rhea 29378; KEGG R00183; MetaNetX MNXR102037

37. Purine-Nucleoside Phosphorylase (Adenosine) (PUNP1), EC 2.4.2.1
   Adenosine + phosphate ⇌ Adenine + alpha-D-Ribose 1-phosphate  (cytosol)
   Genes: U1Q_RS14410 or U1Q_RS04470
   Rhea 27645; KEGG R01561; MetaNetX MNXR103343

38. Purine-Nucleoside Phosphorylase (Xanthosine) (PUNP7), EC 2.4.2.-, 2.4.2.1
   phosphate + xanthosine ⇌ alpha-D-Ribose 1-phosphate + Xanthine  (cytosol)
   Genes: U1Q_RS14410 or U1Q_RS04470
   Rhea 27641; KEGG R02297; MetaNetX MNXR103349

39. Ribonucleoside-Diphosphate Reductase (ADP) (RNDR1), EC 1.17.4.1
   ADP + Reduced thioredoxin → dADP + H2O + Oxidized thioredoxin  (cytosol)
   Genes: U1Q_RS07320 and U1Q_RS07330 and U1Q_RS07325
   KEGG R02017; MetaNetX MNXR104060

40. adenylate kinase (dATP) (ADK7)
   AMP + dATP ⇌ ADP + dADP  (cytosol)
   Genes: 1158684.3.2149_17.peg

41. guanylate kinase (GMPdATP) (GK2), EC 2.7.4.8
   dATP + GMP ⇌ dADP + GDP  (cytosol)
   Genes: U1Q_RS09770
   MetaNetX MNXR69139

42. Nucleoside-Diphosphate Kinase (ATP:dADP) (NDPK8), EC 2.7.4.6
   ATP + dADP ⇌ ADP + dATP  (cytosol)
   Genes: U1Q_RS11045
   Rhea 27677; KEGG R01137; MetaNetX MNXR101940

43. ATP:AMP Phosphotransferase Ec:2.7.4.11 (r0345)
   ATP + dAMP(2-) ⇌ ADP + dADP  (cytosol)
   Genes: U1Q_RS14855
   MetaNetX MNXR68634

44. Ribonucleoside-Diphosphate Reductase (GDP) (RNDR2), EC 1.17.4.1
   GDP + Reduced thioredoxin → dGDP + H2O + Oxidized thioredoxin  (cytosol)
   Genes: U1Q_RS07325 and U1Q_RS07320 and U1Q_RS07330
   KEGG R02019; MetaNetX MNXR104062

45. adenylate kinase (dGTP) (ADK9)
   AMP + dGTP ⇌ ADP + dGDP  (cytosol)
   Genes: 1158684.3.2149_17.peg

46. Deoxyguanylate Kinase (dGMP:ATP) (DGK1), EC 2.7.4.12, 2.7.4.13, 2.7.4.8
   ATP + dGMP ⇌ ADP + dGDP  (cytosol)
   Genes: U1Q_RS09770
   Rhea 12700; KEGG R02090; MetaNetX MNXR97320

47. Nucleoside-Diphosphate Kinase (ATP:dGDP) (NDPK5), EC 2.7.4.6
   ATP + dGDP ⇌ ADP + dGTP  (cytosol)
   Genes: U1Q_RS11045
   Rhea 27693; KEGG R01857; MetaNetX MNXR96118

48. Ribonucleoside-Diphosphate Reductase (UDP) (RNDR4), EC 1.17.4.1
   Reduced thioredoxin + UDP → dUDP + H2O + Oxidized thioredoxin  (cytosol)
   Genes: U1Q_RS07325 and U1Q_RS07320 and U1Q_RS07330
   KEGG R02018; MetaNetX MNXR104066

49. ribonucleoside-triphosphate reductase (ATP) (RNTR1), EC 1.17.4.2
   ATP + Reduced thioredoxin → dATP + H2O + Oxidized thioredoxin  (cytosol)
   Genes: U1Q_RS16740
   KEGG R02014; MetaNetX MNXR104070

50. ribonucleoside-triphosphate reductase (GTP) (RNTR2), EC 1.17.4.2
   GTP + Reduced thioredoxin → dGTP + H2O + Oxidized thioredoxin  (cytosol)
   Genes: U1Q_RS16740
   KEGG R02020; MetaNetX MNXR104073

51. Thymidine Kinase (ATP:Thymidine) (TMDK1), EC 2.7.1.145, 2.7.1.21
   ATP + Thymidine → ADP + dTMP + H+  (cytosol)
   Genes: U1Q_RS14315
   KEGG R01567; MetaNetX MNXR104885

52. uridylate kinase (UMP) (URIDK1), EC 2.7.4.22
   ATP + UMP → ADP + UDP  (cytosol)

53. Adenylosuccinate Synthase (ADSS), EC 6.3.4.4
   L-aspartate + GTP + IMP → N6-(1,2-Dicarboxyethyl)-AMP + GDP + 2 H+ + phosphate  (cytosol)
   Genes: 1158684.3.2641.peg
   Rhea 15756; KEGG R01135; MetaNetX MNXR95495

54. ITPcytidine 5-phosphotransferase (CYTDK3), EC 2.7.4.14
   Cytidine + ITP(3-) → CMP + H+ + IDP(3-)  (cytosol)
   Genes: U1Q_RS11085
   MetaNetX MNXR73711

55. Nucleoside-Diphosphate Kinase (ATP:IDP) (NDPK9), EC 2.7.4.6
   ATP + IDP(3-) ⇌ ADP + ITP(3-)  (cytosol)
   Genes: U1Q_RS11045
   Rhea 30350; KEGG R00722; MetaNetX MNXR101941

56. Deoxyadenosine Kinase (DADNK), EC 2.7.1.145, 2.7.1.74, 2.7.1.76
   ATP + 2-deoxyadenosine → ADP + dAMP(2-) + H+  (cytosol)
   Genes: (U1Q_RS06480 or U1Q_RS06475) and (U1Q_RS06475 or U1Q_RS06480)
   Rhea 23455; KEGG R02089; MetaNetX MNXR97079

57. 5-Nucleotidase (dAMP) (NTD6), EC 3.1.3.5, 3.1.3.89
   dAMP(2-) + H2O → 2-deoxyadenosine + phosphate  (cytosol)
   Genes: U1Q_RS17345
   Rhea 29374; KEGG R02088; MetaNetX MNXR102036

58. Guanylate Kinase (GMP:ATP) (GK1), EC 2.7.4.8
   ATP + GMP ⇌ ADP + GDP  (cytosol)
   Genes: U1Q_RS09770
   Rhea 20783; KEGG R00332; MetaNetX MNXR100144

59. GMP Reductase (GMPR), EC 1.7.1.7
   GMP + 2 H+ + NADPH → IMP + NADP+ + Ammonium  (cytosol)
   Genes: 1158684.3.1282.peg
   Rhea 17188; KEGG R01134; MetaNetX MNXR100382

60. IMP Dehydrogenase (IMPD), EC 1.1.1.205
   H2O + IMP + NAD+ → H+ + NADH + Xanthosine 5-phosphate  (cytosol)
   Genes: 1158684.3.342_21.peg
   Rhea 11711; KEGG R01130; MetaNetX MNXR100830

61. GMP Synthase (GMPS2), EC 6.3.5.2
   ATP + L-glutamine + H2O + Xanthosine 5-phosphate → AMP + L-glutamate + GMP + 2 H+ + Diphosphate  (cytosol)
   Genes: 1158684.3.341_17.peg
   Rhea 11683; KEGG R01231; MetaNetX MNXR100384

62. 5-Nucleotidase (GMP) (NTD9), EC 3.1.3.5
   GMP + H2O → Guanosine + phosphate  (cytosol)
   Genes: U1Q_RS17345
   Rhea 27717; KEGG R01227; MetaNetX MNXR100381

63. Guanosine ribohydrolase (GNNUC), EC 3.2.2.1
   Guanosine + H2O → Guanine + D-ribose  (cytosol)
   Genes: U1Q_RS04995
   MetaNetX MNXR69180

64. 5-Nucleotidase (XMP) (NTD10), EC 3.1.3.5
   H2O + Xanthosine 5-phosphate → phosphate + xanthosine  (cytosol)
   Genes: U1Q_RS17345
   Rhea 28533; KEGG R02719; MetaNetX MNXR102029

65. Xanthosine hydrolase (XTSNH), EC 3.2.2.8
   H2O + xanthosine → D-ribose + Xanthine  (cytosol)
   Genes: U1Q_RS04995
   MetaNetX MNXR70077

66. 5-Nucleotidase (dGMP) (NTD8), EC 3.1.3.5, 3.1.3.89
   dGMP + H2O → Deoxyguanosine + phosphate  (cytosol)
   Genes: U1Q_RS17345
   Rhea 29382; KEGG R01968; MetaNetX MNXR102038

67. ATP:Deoxyguanosine 5-Phosphotransferase (r0456), EC 2.7.1.113
   ATP + Deoxyguanosine → ADP + dGMP + H+  (cytosol)
   Genes: (U1Q_RS06480 or U1Q_RS06475) and (U1Q_RS06480 or U1Q_RS06475)
   MetaNetX MNXR1527